One subsystem of B_producta (DriesClose/Validation-PaRMMoSaHN), a genome-scale metabolic model of an organism or community that the file does not name: 7 reactions and 6 genes.

- H2O + NAD + Glycolaldehyde <=> 2 H+ + NADH + Glycolate in the cytosol. glycolaldehyde:NAD+ oxidoreductase (EC 1.2.1.21), encoded by OCPOBL_13455.
- D-Arabinose <=> D-Ribulose in the cytosol. D-arabinose aldose-ketose-isomerase (EC 5.3.1.3), encoded by OCPOBL_27075.
- L-Fucose <=> L-Fuculose in the cytosol. L-fucose aldose-ketose-isomerase (EC 5.3.1.25), encoded by OCPOBL_27075.
- ATP + L-Fuculose => H+ + ADP + L-Fuculose1-phosphate in the cytosol. ATP:L-fuculose 1-phosphotransferase (EC 2.7.1.51), encoded by OCPOBL_25105 or OCPOBL_27080 or OCPOBL_28460.
- L-Fuculose1-phosphate <=> Glycerone-phosphate + L-Lactaldehyde in the cytosol. L-Fuculose-1-phosphate lactaldehyde-lyase (EC 4.1.2.17), encoded by OCPOBL_27085.
- H2O + NAD + L-Lactaldehyde => 2 H+ + NADH + L-Lactate in the cytosol. (S)-lactaldehyde:NAD+ oxidoreductase (EC 1.2.1.21), encoded by OCPOBL_13455.
- D-Arabinose <=> alpha-D-Ribulose in the cytosol. D-arabinose aldose-ketose-isomerase (EC 5.3.1.3), encoded by OCPOBL_27075.

Subsystem: D-arabinose degradation I